Cardiolipin Biosynthesis CL(10:0/20:0/20:0/22:0) (SMP0178971, PW180663)

Organism: Homo sapiens
Category: Metabolite Pathway / Metabolic

Summary:
Cardiolipin (CL) is an important component of the inner mitochondrial membrane where it constitutes about 20% of the total lipid composition. It is essential for the optimal function of numerous enzymes that are involved in mitochondrial energy metabolism (Wikipedia). Cardiolipin biosynthesis occurs mainly in the mitochondria, but there also exists an alternative synthesis route for CDP-diacylglycerol that takes place in the endoplasmic reticulum. This second route may supplement this pathway. All membrane-localized enzymes are coloured dark green in the image. First, dihydroxyacetone phosphate (or glycerone phosphate) from glycolysis is used by the cytosolic enzyme glycerol-3-phosphate dehydrogenase [NAD(+)] to synthesize sn-glycerol 3-phosphate. Second, the mitochondrial outer membrane enzyme glycerol-3-phosphate acyltransferase esterifies an acyl-group to the sn-1 position of sn-glycerol 3-phosphate to form 1-acyl-sn-glycerol 3-phosphate (lysophosphatidic acid or LPA). Third, the enzyme 1-acyl-sn-glycerol-3-phosphate acyltransferase converts LPA into phosphatidic acid (PA or 1,2-diacyl-sn-glycerol 3-phosphate) by esterifying an acyl-group to the sn-2 position of the glycerol backbone. PA is then transferred to the inner mitochondrial membrane to continue cardiolipin synthesis. Fourth, magnesium-dependent phosphatidate cytidylyltransferase catalyzes the conversion of PA into CDP-diacylglycerol. Fifth, CDP-diacylglycerol--glycerol-3-phosphate 3-phosphatidyltransferase synthesizes phosphatidylglycerophosphate (PGP). Sixth, phosphatidylglycerophosphatase and protein-tyrosine phosphatase dephosphorylates PGP to form phosphatidylglycerol (PG). Last, cardiolipin synthase catalyzes the synthesis of cardiolipin by transferring a phosphatidyl group from a second CDP-diacylglycerol to PG. It requires a divalent metal cation cofactor.

Proteins:
Glycerol-3-phosphate dehydrogenase [NAD(+)], cytoplasmic (GPD1, P21695); 1-Acyl-sn-glycerol-3-phosphate acyltransferase epsilon (AGPAT5, Q9NUQ2); Phosphatidate cytidylyltransferase 2 (CDS2, O95674); CDP-diacylglycerol--glycerol-3-phosphate 3-phosphatidyltransferase, mitochondrial (PGS1, Q32NB8); Phosphatidylglycerophosphatase and protein-tyrosine phosphatase 1 (PTPMT1, Q8WUK0); Cardiolipin synthase (CRLS1, Q9UJA2); Glycerol-3-phosphate acyltransferase

Genes in the diagram:
GPAM

Metabolites:
CDP-DG(10:0/20:0); CDP-DG(20:0/22:0); CL(10:0/20:0/20:0/22:0); Coenzyme A; Cytidine monophosphate; Cytidine triphosphate; Decanoyl-CoA; Dihydroxyacetone phosphate; Eicosanoyl-CoA; Glycerol 3-phosphate; Hydrogen Ion; LysoPA(10:0/0:0); NAD; NADH; PA(10:0/20:0); PG(16:0/16:0); PGP(10:0/20:0); Phosphate; Pyrophosphate; Water

Reactions among these elements:
1. Dihydroxyacetone phosphate + NADH => Glycerol 3-phosphate + NAD; catalyst: Glycerol-3-phosphate dehydrogenase [NAD(+)], cytoplasmic (GPD1)
2. Decanoyl-CoA + Glycerol 3-phosphate => Coenzyme A + LysoPA(10:0/0:0); catalyst: Glycerol-3-phosphate acyltransferase (GPAM), glycerol-3-phosphate acyltransferase
3. LysoPA(10:0/0:0) + Eicosanoyl-CoA => Coenzyme A + PA(10:0/20:0); catalyst: 1-Acyl-sn-glycerol-3-phosphate acyltransferase epsilon

References:
PMID 16678169, PMID 21173190, PMID 22409430, PMID 18238778, PMID 16460752, PMID 24549054, PMID 7772607, PMID 14702039, PMID 17974005